One subsystem of EMBL GEMs Streptomyces albus DSM 41398, a genome-scale metabolic model of Streptomyces albus DSM 41398: 17 reactions and 33 genes.
The model file names no subsystems; reactions are grouped by the subsystem or pathway that their identifiers have in BiGG, VMH, KEGG or MetaCyc, so a group may be only a fragment of its pathway.

- ATP [cytosol] + H2O [cytosol] + Calcium [extracellular space] => ADP [cytosol] + Calcium [cytosol] + H+ [cytosol] + Phosphate [cytosol]. Calcium transport via ABC system (EC 3.6.3.8), encoded by WP_052482330.1.
- Formate [cytosol] + 3 H+ [cytosol] + Ubiquinone-8 [cytosol] => CO2 [cytosol] + Ubiquinol-8 [cytosol] + 2 H+ [extracellular space]. Formate dehydrogenase (quinone-8: 2 protons) (EC 1.2.2.1), encoded by WP_040254877.1.
- Ubiquinone-8 [cytosol] + D-Glucose [periplasm] + H2O [periplasm] => Ubiquinol-8 [cytosol] + D-Gluconate [periplasm] + H+ [periplasm]. Glucose dehydrogenase (ubiquinone-8 as acceptor) (periplasm), encoded by WP_040254102.1 or WP_078845393.1.
- 2 H+ [cytosol] + H2 [cytosol] + Ubiquinone-8 [cytosol] => Ubiquinol-8 [cytosol] + 2 H+ [periplasm]. Hydrogenase (ubiquinone-8: 2 protons) (periplasm), encoded by WP_040255320.1 and WP_040255321.1.
- 2-Demethylmenaquinone 8 [cytosol] + 2 H+ [cytosol] + H2 [cytosol] => 2-Demethylmenaquinol 8 [cytosol] + 2 H+ [periplasm]. Hydrogenase (Demethylmenaquinone-8: 2 protons) (periplasm) (EC 1.18.99.1), encoded by WP_040255320.1 and WP_040255321.1.
- L-Lactate + Ubiquinone-8 => Pyruvate + Ubiquinol-8 in the cytosol. L-Lactate dehydrogenase (ubiquinone) (EC 1.1.2.3), encoded by WP_040255796.1 or (WP_040246386.1 and WP_040246387.1 and WP_040246388.1).
- H2O + Pyruvate + Ubiquinone-8 => Acetate + CO2 + Ubiquinol-8 in the cytosol. Pyruvate oxidase, encoded by WP_040246418.1.
- H+ + Nicotinamide adenine dinucleotide - reduced + Ubiquinone-8 => Nicotinamide adenine dinucleotide + Ubiquinol-8 in the cytosol. NADH dehydrogenase (ubiquinone-8 ), encoded by WP_052483171.1.
- H+ + Nicotinamide adenine dinucleotide phosphate - reduced + Ubiquinone-8 => Nicotinamide adenine dinucleotide phosphate + Ubiquinol-8 in the cytosol. NADPH Quinone Reductase (Ubiquinone-8), encoded by WP_040246682.1.
- 5 H+ + 3 Nicotinamide adenine dinucleotide - reduced + Nitrite => 2 H2O + 3 Nicotinamide adenine dinucleotide + Ammonium in the cytosol. Nitrite Reductase (NADH) (EC 1.7.1.4), encoded by (WP_040253837.1 and WP_078845382.1) or (WP_040246493.1 and WP_052483233.1 and WP_078845214.1).
- H+ + Nicotinamide adenine dinucleotide phosphate - reduced + Ubiquinone => Nicotinamide adenine dinucleotide phosphate + Ubiquinol in the cytosol. QRr, encoded by WP_040251061.1.
- H+ + Nicotinamide adenine dinucleotide phosphate - reduced + Oxidized thioredoxin => Nicotinamide adenine dinucleotide phosphate + Reduced thioredoxin in the cytosol. Thioredoxin reductase (NADPH) (EC 1.8.1.9), encoded by WP_040246290.1 or WP_040251265.1 or WP_040255613.1.
- 2 H+ [cytosol] + 2 Ferricytochrome c [cytosol] + Ubiquinol [cytosol] => 2 H+ [extracellular space] + 2 Ferrocytochrome c C42H53FeN8O6S2 [cytosol] + Ubiquinone [cytosol]. CYO1a, encoded by WP_040254293.1 and WP_040254296.1 and WP_040254298.1.
- 0.5 O2 + 2 Ferrocytochrome c C42H53FeN8O6S2 => H2O + 2 Ferricytochrome c in the cytosol. CYO1b, encoded by WP_040254280.1 and WP_040254282.1 and WP_040254291.1 and WP_040254613.1.
- 2 H+ [cytosol] + Menaquinol 8 [cytosol] + 0.5 O2 [cytosol] => H2O [cytosol] + Menaquinone 8 [cytosol] + 2 H+ [periplasm]. Cytochrome oxidase bd (menaquinol-8: 2 protons) (periplasm), encoded by WP_040251413.1 and WP_040251415.1 and WP_052482034.1 and WP_052482388.1.
- 2 H+ [cytosol] + H2 [cytosol] + Menaquinone 8 [cytosol] => Menaquinol 8 [cytosol] + 2 H+ [periplasm]. Hydrogenase (menaquinone8: 2 protons) (periplasm), encoded by WP_040255320.1 and WP_040255321.1.
- L-Lactate + Menaquinone 8 => Menaquinol 8 + Pyruvate in the cytosol. L-Lactate dehydrogenase (menaquinone) (EC 1.1.2.3), encoded by WP_040255796.1 or (WP_040246386.1 and WP_040246387.1 and WP_040246388.1).

Genes: WP_052482330.1, WP_040254293.1, WP_040254296.1, WP_040254298.1, WP_040254280.1, WP_040254282.1, WP_040254291.1, WP_040254613.1, WP_040251413.1, WP_040251415.1, WP_052482034.1, WP_052482388.1, WP_040254877.1, WP_040254102.1, WP_078845393.1, WP_040255320.1, WP_040255321.1, WP_040255796.1, WP_040246386.1, WP_040246387.1, WP_040246388.1, WP_052483171.1, WP_040246682.1, WP_040253837.1, WP_078845382.1, WP_040246493.1, WP_052483233.1, WP_078845214.1, WP_040246418.1, WP_040251061.1, WP_040246290.1, WP_040251265.1, WP_040255613.1

Subsystem: Oxidative Phosphorylation